blankName (saracardoso/Metabolic_Models): Transport reactions (part 9 of 21)
Organism: Homo sapiens
4034 reactions and 586 genes.

- beta-alanine [cytosol] <=> beta-alanine [mitochondria]. MAR04953, no gene assigned. PMID 10721894, 11787643, 12269802, 12504794, 16955229, 17401668, 18599538, 3132542, 487087, 551321, 6418146, 7731061, 8010975, 8382624, 8654117, 8899554, 911815, 917262.
- ATP [cytosol] + beta-alanine [cytosol] + H2O [cytosol] => ADP [cytosol] + beta-alanine [extracellular] + H+ [cytosol] + Pi [cytosol]. B-Alanine Secretion via Secretory Vesicle (ATP Driven) (EC 2.3.1.65), encoded by SLC32A1. PMID 12750892, 15383652. Closed in the default model.
- beta-alanine [extracellular] + 2 chloride [extracellular] + 3 Na+ [extracellular] => beta-alanine [cytosol] + 2 chloride [cytosol] + 3 Na+ [cytosol]. MAR09602, encoded by SLC6A12. Closed in the default model.
- beta-alanine [extracellular] + H+ [extracellular] => beta-alanine [cytosol] + H+ [cytosol]. Transport of Beta Alanine by Pat1 in Renal And Intestinal Cells, encoded by SLC36A1. PMID 17123464, 18400692, 11390972, 15345686, 18195088. Closed in the default model.
- betaine [extracellular] + 2 chloride [extracellular] + 3 Na+ [extracellular] => betaine [cytosol] + 2 chloride [cytosol] + 3 Na+ [cytosol]. MAR09603, encoded by SLC6A12. Closed in the default model.
- 4-aminobutyrate [extracellular] + 2 chloride [extracellular] + 3 Na+ [extracellular] => 4-aminobutyrate [cytosol] + 2 chloride [cytosol] + 3 Na+ [cytosol]. MAR09604, encoded by SLC6A12. Closed in the default model.
- 3 4-aminobutyrate [cytosol] + ATP [cytosol] + H2O [cytosol] => 3 4-aminobutyrate [extracellular] + ADP [cytosol] + H+ [cytosol] + Pi [cytosol]. MAR07738, encoded by SLC32A1.
- 4-aminobutyrate [extracellular] + 2 Na+ [extracellular] => 4-aminobutyrate [cytosol] + 2 Na+ [cytosol]. MAR04691, encoded by SLC6A13 or SLC6A12 or SLC6A11 or SLC6A1. Closed in the default model.
- 4-aminobutyrate [cytosol] <=> 4-aminobutyrate [mitochondria]. MAR04692, no gene assigned.
- 4-aminobutyrate [cytosol] + ATP [cytosol] + H2O [cytosol] => 4-aminobutyrate [extracellular] + ADP [cytosol] + H+ [cytosol] + Pi [cytosol]. GABA Secretion via Secretory Vesicle (ATP Driven), encoded by SLC32A1. PMID 12750892, 15383652. Closed in the default model.
- 4-aminobutyrate [extracellular] + H+ [extracellular] => 4-aminobutyrate [cytosol] + H+ [cytosol]. MAR08354, encoded by SLC36A1. Closed in the default model.
- 4-aminobutyrate [extracellular] + chloride [extracellular] + 2 Na+ [extracellular] => 4-aminobutyrate [cytosol] + chloride [cytosol] + 2 Na+ [cytosol]. MAR09613, encoded by SLC6A13 or SLC6A11 or SLC6A1. Closed in the default model.
- 4-aminobutyrate [extracellular] + chloride [extracellular] + Na+ [extracellular] => 4-aminobutyrate [cytosol] + chloride [cytosol] + Na+ [cytosol]. GABA Transport by Bgt, encoded by SLC6A12. Closed in the default model.
- chloride [extracellular] + choline [extracellular] + Na+ [extracellular] => chloride [cytosol] + choline [cytosol] + Na+ [cytosol]. MAR09620, encoded by SLC5A7. Closed in the default model.
- choline [cytosol] <=> choline [extracellular]. MAR04954, encoded by SLC44A1 or SLC22A2 or SLC44A2 or SLC44A5 or SLC44A3 or SLC22A1 or SLC22A5 or SLC44A4. PMID 16636297, 18632827, 8707261.
- choline [extracellular] + Na+ [extracellular] => choline [cytosol] + Na+ [cytosol]. MAR07734, encoded by SLC5A7. Closed in the default model.
- choline [cytosol] => choline [mitochondria]. MAR08657, no gene assigned. Closed in the default model.
- choline [cytosol] => choline [nucleus]. MAR08361, no gene assigned. Closed in the default model.
- choline [cytosol] => choline [Golgi apparatus]. MAR08524, no gene assigned. Closed in the default model.
- choline [cytosol] => choline [endoplasmic reticulum]. MAR08526, no gene assigned. Closed in the default model.
- 2 chloride [extracellular] + H2O [cytosol] => 2 chloride [cytosol] + H2O [extracellular]. Chloride Transport via Hydroxide Antiport (2:1) (EC 2.7.3.2), encoded by SLC26A6. PMID 12759755.
- chloride [extracellular] + Na+ [extracellular] + taurine [extracellular] => chloride [cytosol] + Na+ [cytosol] + taurine [cytosol]. Neurotransmitter:Sodium Symporter (Nss) Tcdb:2.A.22.3.3 (EC 2.3.1.86), encoded by SLC6A6. PMID 12719981.
- taurine [cytosol] <=> taurine [peroxisome]. MAR04986, encoded by SLC6A6.
- Na+ [cytosol] + taurine [cytosol] <=> Na+ [peroxisome] + taurine [peroxisome]. MAR05452, encoded by SLC6A6.
- taurine [cytosol] => taurine [extracellular]. Secretion of Taurine, no gene assigned. PMID 14992263.
- 2 Na+ [extracellular] + taurine [extracellular] => 2 Na+ [cytosol] + taurine [cytosol]. MAR05451, encoded by SLC6A6.
- H+ [extracellular] + taurine [extracellular] => H+ [cytosol] + taurine [cytosol]. Transport of Taurine by Pat1, encoded by SLC36A1. PMID 19074966, 18195088, 18400692, 15345686, 17123464, 11416204. Closed in the default model.
- chloride [extracellular] + 2 Na+ [extracellular] + guanidinoacetate [extracellular] => chloride [cytosol] + guanidinoacetate [cytosol] + 2 Na+ [cytosol]. Transport of Guanidinoacetic Acid, no gene assigned. Closed in the default model.
- guanidinoacetate [extracellular] <=> guanidinoacetate [cytosol]. Transport of Guanidinoacetic Acid, no gene assigned.
- chloride [extracellular] + 2 Na+ [extracellular] + 3-ureidopropionate [extracellular] => 3-ureidopropionate [cytosol] + chloride [cytosol] + 2 Na+ [cytosol]. Transport of 3-Ureidopropionate, no gene assigned. Closed in the default model.
- L-cysteate [cytosol] => L-cysteate [mitochondria]. Transport of L-Cysteate, Diffusion, no gene assigned.
- L-carnitine [cytosol] + linoleic-carnitine [peroxisome] => L-carnitine [peroxisome] + linoleic-carnitine [cytosol]. Facilitated Diffusion, no gene assigned. PMID 14598172, 1735445, 18406340, 1988962, 2351134, 2355017, 6361812, 7892212, 8132483.
- linoleic-carnitine [cytosol] + Na+ [cytosol] => Na+ [extracellular] + linoleic-carnitine [extracellular]. Transport of Linoleyl Carnitine, Sodium Symport (EC 3.1.1.4), no gene assigned. Closed in the default model.
- linoleic-carnitine [extracellular] <=> linoleic-carnitine [cytosol]. Transport of Linoleyl Carnitine, no gene assigned.
- linoleic-carnitine [cytosol] => linoleic-carnitine [extracellular]. Transport of Linoleyl Carnitine, Diffusion, no gene assigned. Closed in the default model.
- L-carnitine [cytosol] + arachidonyl-carnitine [peroxisome] => arachidonyl-carnitine [cytosol] + L-carnitine [peroxisome]. Facilitated Diffusion, no gene assigned. PMID 14598172, 1735445, 18406340, 1988962, 2351134, 2355017, 6361812, 7892212, 8132483.
- L-carnitine [endoplasmic reticulum] + stearidonic acid [cytosol] <=> L-carnitine [cytosol] + stearidonic acid [endoplasmic reticulum]. Utilized Transport, no gene assigned. PMID 17466261.
- gamma-linolenate [endoplasmic reticulum] + L-carnitine [cytosol] => gamma-linolenate [cytosol] + L-carnitine [endoplasmic reticulum]. Utilized Transport, no gene assigned. PMID 17466261. Closed in the default model.
- ATP [cytosol] + gamma-linolenate [cytosol] + H2O [cytosol] => ADP [cytosol] + gamma-linolenate [extracellular] + H+ [cytosol] + Pi [cytosol]. MAR00403, encoded by ABCA1. PMID 16858612.
- gamma-linolenate [extracellular] => gamma-linolenate [cytosol]. MAR00400, encoded by SLC27A6 or FABP3 or SLC27A1 or CD36 or SLC27A3 or FABP2 or FABP1 or FABP7 or FABP5 or SLC27A4 or FABP6 or FABP4 or FABP12 or FABP9. PMID 12883891, 12856180, 11023036, 1554704, 18021224, 4553030, 793184, 8725559, 8781017, 12739169. Closed in the default model.
- L-carnitine [endoplasmic reticulum] + oleate [cytosol] => L-carnitine [cytosol] + oleate [endoplasmic reticulum]. Utilized Transport, no gene assigned. PMID 17466261. Closed in the default model.
- L-carnitine [cytosol] + linolenate [endoplasmic reticulum] => L-carnitine [endoplasmic reticulum] + linolenate [cytosol]. Utilized Transport, no gene assigned. PMID 17466261. Closed in the default model.
- L-carnitine [endoplasmic reticulum] + linoleate [cytosol] => L-carnitine [cytosol] + linoleate [endoplasmic reticulum]. Utilized Transport, no gene assigned. PMID 17466261. Closed in the default model.
- dihomo-gamma-linolenate [endoplasmic reticulum] + L-carnitine [cytosol] => dihomo-gamma-linolenate [cytosol] + L-carnitine [endoplasmic reticulum]. Utilized Transport, no gene assigned. PMID 17466261. Closed in the default model.
- ATP [cytosol] + dihomo-gamma-linolenate [cytosol] + H2O [cytosol] => ADP [cytosol] + dihomo-gamma-linolenate [extracellular] + H+ [cytosol] + Pi [cytosol]. MAR00407, encoded by ABCA1. PMID 16858612. Closed in the default model.
- dihomo-gamma-linolenate [extracellular] => dihomo-gamma-linolenate [cytosol]. MAR00404, encoded by SLC27A6 or FABP3 or SLC27A1 or CD36 or SLC27A3 or FABP2 or FABP1 or FABP7 or FABP5 or SLC27A4 or FABP6 or FABP4 or FABP12 or FABP9. PMID 12856180, 12883891, 11023036, 1554704, 18021224, 4553030, 793184, 8725559, 8781017, 12739169.
- L-carnitine [endoplasmic reticulum] + palmitolate [cytosol] => L-carnitine [cytosol] + palmitolate [endoplasmic reticulum]. Utilized Transport, no gene assigned. PMID 17466261. Closed in the default model.
- L-carnitine [extracellular] + palmitolate [cytosol] <=> L-carnitine [cytosol] + palmitolate [extracellular]. Transport of Hexadecenoate (N-C16:1) via Carnitine Antiport (EC 2.7.8.27), no gene assigned. PMID 22041191.
- palmitolate [extracellular] => palmitolate [cytosol]. MAR00225, encoded by SLC27A6 or FABP3 or SLC27A1 or CD36 or SLC27A3 or FABP2 or FABP1 or FABP7 or FABP5 or SLC27A4 or FABP6 or FABP4 or FABP12 or FABP9. PMID 12856180, 12883891, 11023036, 1554704, 18021224, 4553030, 793184, 8725559, 8781017, 12739169. Closed in the default model.
- ATP [cytosol] + H2O [cytosol] + palmitolate [cytosol] => ADP [cytosol] + H+ [cytosol] + palmitolate [extracellular] + Pi [cytosol]. MAR00231, encoded by ABCA1. PMID 16858612. Closed in the default model.
- ATP [cytosol] + H2O [cytosol] + linolenate [cytosol] => ADP [cytosol] + H+ [cytosol] + linolenate [extracellular] + Pi [cytosol]. MAR00351, encoded by ABCA1. PMID 16858612. Closed in the default model.
- linolenate [extracellular] => linolenate [cytosol]. MAR00348, encoded by SLC27A6 or FABP3 or SLC27A1 or CD36 or SLC27A3 or FABP2 or FABP1 or FABP7 or FABP5 or SLC27A4 or FABP6 or FABP4 or FABP12 or FABP9. PMID 12883891, 12856180, 11023036, 1554704, 18021224, 4553030, 793184, 8725559, 8781017, 12739169.
- 2 oleate [cytosol] <=> 2 oleate [endoplasmic reticulum]. Transport of Octadecenoyl Coeznyme A into the Enterocytes, encoded by FABP1. PMID 9555061, 18511927, 9054409, 9082452, 19019918.
- palmitate [endoplasmic reticulum] => palmitate [cytosol]. Palmitate Er Export, no gene assigned. Closed in the default model.
- ATP [cytosol] + H2O [cytosol] + palmitate [cytosol] => ADP [cytosol] + H+ [cytosol] + palmitate [extracellular] + Pi [cytosol]. MAR00224, encoded by ABCA1. PMID 16858612. Closed in the default model.
- palmitate [extracellular] => palmitate [cytosol]. MAR00216, encoded by SLC27A6 or FABP3 or SLC27A1 or CD36 or SLC27A3 or FABP2 or FABP1 or FABP7 or FABP5 or SLC27A4 or FABP6 or FABP4 or FABP12 or FABP9. PMID 12883891, 12856180, 11023036, 1554704, 18021224, 4553030, 793184, 8725559, 8781017, 12739169. Closed in the default model.
- ATP [cytosol] + H2O [cytosol] + palmitate [cytosol] => ADP [cytosol] + H+ [cytosol] + palmitate [peroxisome] + Pi [cytosol]. ATP-Binding Cassette (ABC) Tcdb:3.A.1.203.3, encoded by ABCD1. PMID 18619829.
- palmitate [peroxisome] => palmitate [cytosol]. MAR09678, no gene assigned.
- Na+ [extracellular] + palmitate [extracellular] => Na+ [cytosol] + palmitate [cytosol]. MAR08939 (EC 6.2.1.-), encoded by SLC27A6 or SLC27A1 or SLC27A3 or SLC27A4. Closed in the default model.
- ATP [cytosol] + CoA [cytosol] + palmitate [extracellular] => AMP [cytosol] + palmitoyl-CoA [cytosol] + PPi [cytosol]. Transport of Hexadecanoate, encoded by SLC27A4. PMID 10518211, 20086080, 12856180, 26635907.
- ATP [cytosol] + H2O [cytosol] + palmitoyl-CoA [cytosol] => ADP [cytosol] + H+ [cytosol] + palmitoyl-CoA [peroxisome] + Pi [cytosol]. MAR03011, encoded by IDH3G or PDZD4 or ABCD1 or SLC6A8 or PNCK or DUSP9 or SSR4 or SRPK3 or BCAP31 or PLXNB3 or L1CAM. PMID 18619829. Closed in the default model.
- palmitoyl-CoA [cytosol] => palmitoyl-CoA [peroxisome]. Fatty Acid Intracellular Transport, no gene assigned. Closed in the default model.
- 2 palmitoyl-CoA [cytosol] <=> 2 palmitoyl-CoA [endoplasmic reticulum]. Transport of Palmitoyl Coenzyme A, encoded by FABP1. PMID 9555061, 18511927, 9054409, 9082452, 19019918.
- arachidonate [extracellular] + HCO3- [cytosol] + S-glutathionyl-2-4-dinitrobenzene [cytosol] => arachidonate [cytosol] + HCO3- [extracellular] + S-glutathionyl-2-4-dinitrobenzene [extracellular]. MAR06124, encoded by SLCO1B1. PMID 14579113, 11076396. Closed in the default model.
- arachidonate [extracellular] + HCO3- [cytosol] + S-glutathionyl-ethacrynic acid [cytosol] => arachidonate [cytosol] + HCO3- [extracellular] + S-glutathionyl-ethacrynic acid [extracellular]. MAR06125, encoded by SLCO1B1. PMID 14579113, 11076396. Closed in the default model.
- arachidonate [extracellular] + Na+ [extracellular] => arachidonate [cytosol] + Na+ [cytosol]. MAR08943 (EC 6.2.1.-), encoded by SLC27A6 or SLC27A1 or SLC27A3 or SLC27A4. Closed in the default model.
- arachidonate [extracellular] + ATP [cytosol] + CoA [cytosol] => AMP [cytosol] + arachidonyl-CoA [cytosol] + PPi [cytosol]. Arachidonate (N-C18:1) Transport by FATP, encoded by SLC27A1 or SLC27A4. Closed in the default model.
- arachidonyl-CoA [cytosol] + ATP [cytosol] + H2O [cytosol] => ADP [cytosol] + arachidonyl-CoA [peroxisome] + H+ [cytosol] + Pi [cytosol]. MAR03014, encoded by IDH3G or PDZD4 or ABCD1 or SLC6A8 or PNCK or DUSP9 or SSR4 or SRPK3 or BCAP31 or PLXNB3 or L1CAM. PMID 18619829. Closed in the default model.
- arachidonyl-CoA [cytosol] => arachidonyl-CoA [peroxisome]. Fatty Acid Intracellular Transport (EC 2.3.1.21), no gene assigned. Closed in the default model.
- dopamine [extracellular] + 2 Na+ [extracellular] => dopamine [cytosol] + 2 Na+ [cytosol]. MAR06733, encoded by SLC6A2 or SLC6A3. Closed in the default model.
- dopamine [extracellular] + Na+ [extracellular] => dopamine [cytosol] + Na+ [cytosol]. MAR09614, encoded by SLC6A3. Closed in the default model.
- dopamine [extracellular] + H+ [extracellular] => dopamine [cytosol] + H+ [cytosol]. Dopa Transport by Ent4, encoded by SLC29A4. Closed in the default model.
- cholate [extracellular] + 2 Na+ [extracellular] => cholate [cytosol] + 2 Na+ [cytosol]. MAR08660, encoded by SLC10A1 or SLC10A2. Closed in the default model.
- cholate [mitochondria] => cholate [cytosol]. MAR01666 (EC 6.2.1.7), encoded by SLC27A5 or SLC27A2. PMID 12543708.
- 5beta-cholestane-3alpha,7alpha-diol [cytosol] => 5beta-cholestane-3alpha,7alpha-diol [mitochondria]. MAR01679, no gene assigned. PMID 12543708. Closed in the default model.
- 3alpha,7alpha-dihydroxy-5beta-cholestanate [cytosol] => 3alpha,7alpha-dihydroxy-5beta-cholestanate [mitochondria]. MAR01694 (EC 2.3.1.176, 2.3.1.16), encoded by ACAA1 or HADHB or MYO5B or ACAA2. PMID 12543708. Closed in the default model.
- 3alpha,7alpha-dihydroxy-5beta-cholestanate [mitochondria] => 3alpha,7alpha-dihydroxy-5beta-cholestanate [peroxisome]. Lipid, Flip-Flop Intracellular Transport (EC 4.1.1.34), no gene assigned. PMID 12840657. Closed in the default model.
- 3alpha,7alpha-dihydroxy-5beta-cholestanate [cytosol] <=> 3alpha,7alpha-dihydroxy-5beta-cholestanate [endoplasmic reticulum]. MAR01695, no gene assigned. PMID 12543708.
- 3alpha,7alpha-dihydroxy-5beta-cholestanate [cytosol] + ATP [cytosol] + H2O [cytosol] => 3alpha,7alpha-dihydroxy-5beta-cholestanate [peroxisome] + ADP [cytosol] + H+ [cytosol] + Pi [cytosol]. MAR01696, encoded by ABCD3. PMID 17173541.
- 25(R)DHCA-CoA [cytosol] <=> 25(R)DHCA-CoA [peroxisome]. MAR01701, no gene assigned. PMID 12543708.
- 25(R)DHCA-CoA [endoplasmic reticulum] + 2 ATP [endoplasmic reticulum] + 2 H2O [endoplasmic reticulum] => 25(R)DHCA-CoA [peroxisome] + 2 ADP [endoplasmic reticulum] + 2 H+ [endoplasmic reticulum] + 2 Pi [endoplasmic reticulum]. MAR01702, no gene assigned. PMID 12543708, 17034878. Closed in the default model.
- chenodeoxycholoyl-CoA [cytosol] <=> chenodeoxycholoyl-CoA [peroxisome]. MAR01717, no gene assigned. PMID 10884298, 6469982.
- chenodeoxycholoyl-CoA [cytosol] <=> chenodeoxycholoyl-CoA [endoplasmic reticulum]. MAR01725, no gene assigned. PMID 10884298, 6469982.
- 5beta-cholestan-3alpha,7alpha,12alpha,24(S)-tetrol [cytosol] => 5beta-cholestan-3alpha,7alpha,12alpha,24(S)-tetrol [mitochondria]. MAR01744, no gene assigned. PMID 12543708.
- 5beta-cholestan-3alpha,7alpha,24(S)-triol [cytosol] => 5beta-cholestan-3alpha,7alpha,24(S)-triol [mitochondria]. MAR01745, no gene assigned. PMID 12543708.
- tetraHCA [mitochondria] => tetraHCA [cytosol]. MAR01752, no gene assigned. PMID 12543708.
- 3,7,24THCA [mitochondria] => 3,7,24THCA [cytosol]. MAR01753, no gene assigned. PMID 12543708.
- 25(R)TetraHCA-CoA [cytosol] => 25(R)TetraHCA-CoA [peroxisome]. MAR01758, no gene assigned. PMID 12543708.
- 3,7,24THCA-CoA [cytosol] => 3,7,24THCA-CoA [peroxisome]. MAR01759, no gene assigned. PMID 12543708.
- 27-hydroxycholesterol [cytosol] => 27-hydroxycholesterol [mitochondria]. MAR01764, no gene assigned. Closed in the default model.
- 5beta-cholestane-3alpha,7alpha,12alpha,26-tetrol [cytosol] => 5beta-cholestane-3alpha,7alpha,12alpha,26-tetrol [mitochondria]. MAR01772, no gene assigned. PMID 12543708. Closed in the default model.
- 5beta-cholestane-3alpha,7alpha,26-triol [cytosol] => 5beta-cholestane-3alpha,7alpha,26-triol [mitochondria]. MAR01774, no gene assigned. PMID 12543708. Closed in the default model.
- chenodiol [cytosol] <=> chenodiol [endoplasmic reticulum]. MAR01854, no gene assigned. PMID 15975683.
- 2 ATP [peroxisome] + 2 H2O [peroxisome] + taurocholate [peroxisome] => 2 ADP [peroxisome] + 2 H+ [peroxisome] + 2 Pi [peroxisome] + taurocholate [extracellular]. MAR01857, no gene assigned. PMID 12663868, 14716480, 15209530, 15297262, 1599411, 17416343, 9068608. Closed in the default model.
- Na+ [extracellular] + taurocholate [extracellular] => Na+ [cytosol] + taurocholate [cytosol]. MAR01855, encoded by SLC10A1. PMID 6469982. Closed in the default model.
- ATP [cytosol] + H2O [cytosol] + taurocholate [extracellular] => ADP [cytosol] + H+ [cytosol] + Pi [cytosol] + taurocholate [cytosol]. Bile Acid Transport by ABCa8, encoded by ABCA8. Closed in the default model.
- 2 ATP [peroxisome] + 2 H2O [peroxisome] + taurochenodeoxycholate [peroxisome] => 2 ADP [peroxisome] + 2 H+ [peroxisome] + 2 Pi [peroxisome] + taurochenodeoxycholate [extracellular]. MAR01861, no gene assigned. PMID 15297262, 17416343.
- taurochenodeoxycholate [extracellular] => taurochenodeoxycholate [cytosol]. Bile Acid Intracellular Transport (EC 4.2.1.17), no gene assigned. Closed in the default model.
- NADH [mitochondria] + NADP+ [mitochondria] + H+ [inner mitochondria] => H+ [mitochondria] + NAD+ [mitochondria] + NADPH [mitochondria]. MAR04271 (EC 1.6.1.1, 1.6.1.2), encoded by NNT. PMID 10216162, 12223207.
- 1-acylglycerol-chylomicron pool [extracellular] => 1-acylglycerol-chylomicron pool [cytosol]. MAR00004, no gene assigned.
- NEFA blood pool in => 0.0048 (10Z)-heptadecenoic acid + 0.0016 (11Z,14Z)-eicosadienoic acid + 0.0016 (11Z,14Z,17Z)-eicosatrienoic acid + 0.0001 (13Z)-eicosenoic acid + 0.0001 (13Z)-octadecenoic acid + 0.0001 (13Z,16Z)-docosadienoic acid + 0.0001 (4Z,7Z,10Z,13Z,16Z)-DPA + 0.0001 (6Z,9Z)-octadecadienoic acid + 0.0001 (6Z,9Z,12Z,15Z,18Z)-TPA + 0.0001 (6Z,9Z,12Z,15Z,18Z,21Z)-THA + 0.0001 (7Z)-octadecenoic acid + 0.0001 (7Z)-tetradecenoic acid + 0.0001 (9E)-tetradecenoic acid + 0.0001 (9Z,12Z,15Z,18Z)-TTA + 0.0001 (9Z,12Z,15Z,18Z,21Z)-TPA + 0.0001 10,13,16,19-docosatetraenoic acid + 0.0001 10,13,16-docosatriynoic acid + 0.0001 12,15,18,21-tetracosatetraenoic acid + 0.0001 13,16,19-docosatrienoic acid + 0.0001 7-palmitoleic acid + 0.0001 8,11-eicosadienoic acid + 0.0001 9-eicosenoic acid + 0.0001 9-heptadecylenic acid + 0.0017 adrenic acid + 0.0137 arachidonate + 0.0007 behenic acid + 0.0005 cerotic acid + 0.0001 cis-cetoleic acid + 0.0002 cis-erucic acid + 0.0001 cis-gondoic acid + 0.0001 cis-vaccenic acid + 0.0046 DHA + 0.0025 dihomo-gamma-linolenate + 0.0019 DPA + 0.0011 eicosanoate + 0.0001 elaidate + 0.002 EPA + 0.0048 gamma-linolenate + 0.0001 henicosanoic acid + 0.0034 lauric acid + 0.0012 lignocerate + 0.071 linoleate + 0.0005 linolenate + 0.0056 margaric acid + 0.0005 mead acid + 0.0283 myristic acid + 0.0003 nervonic acid + 0.0001 nonadecylic acid + 0.3746 oleate + 0.0001 omega-3-arachidonic acid + 0.2949 palmitate + 0.0686 palmitolate + 0.003 pentadecylic acid + 0.0001 physeteric acid + 0.1031 stearate + 0.0001 stearidonic acid + 0.0002 tricosanoic acid + 0.0001 tridecylic acid + 0.0001 ximenic acid in the extracellular. MAR00015, no gene assigned. Closed in the default model.
- (10Z)-heptadecenoic acid [extracellular] => (10Z)-heptadecenoic acid [cytosol]. MAR00240, encoded by SLC27A6 or FABP3 or SLC27A1 or CD36 or SLC27A3 or FABP2 or FABP1 or FABP7 or FABP5 or SLC27A4 or FABP6 or FABP4 or FABP12 or FABP9. Closed in the default model.
- (10Z)-heptadecenoic acid [cytosol] + ATP [cytosol] + H2O [cytosol] => (10Z)-heptadecenoic acid [extracellular] + ADP [cytosol] + H+ [cytosol] + Pi [cytosol]. MAR00243, encoded by ABCA1.
- (11Z,14Z)-eicosadienoic acid [extracellular] => (11Z,14Z)-eicosadienoic acid [cytosol]. MAR00428, encoded by SLC27A6 or FABP3 or SLC27A1 or CD36 or SLC27A3 or FABP2 or FABP1 or FABP7 or FABP5 or SLC27A4 or FABP6 or FABP4 or FABP12 or FABP9.
- (11Z,14Z)-eicosadienoic acid [cytosol] + ATP [cytosol] + H2O [cytosol] => (11Z,14Z)-eicosadienoic acid [extracellular] + ADP [cytosol] + H+ [cytosol] + Pi [cytosol]. MAR00431, encoded by ABCA1. Closed in the default model.
- (11Z,14Z,17Z)-eicosatrienoic acid [extracellular] => (11Z,14Z,17Z)-eicosatrienoic acid [cytosol]. MAR00380, encoded by SLC27A6 or FABP3 or SLC27A1 or CD36 or SLC27A3 or FABP2 or FABP1 or FABP7 or FABP5 or SLC27A4 or FABP6 or FABP4 or FABP12 or FABP9.
- (11Z,14Z,17Z)-eicosatrienoic acid [cytosol] + ATP [cytosol] + H2O [cytosol] => (11Z,14Z,17Z)-eicosatrienoic acid [extracellular] + ADP [cytosol] + H+ [cytosol] + Pi [cytosol]. MAR00383, encoded by ABCA1. Closed in the default model.
- (13Z)-eicosenoic acid [extracellular] => (13Z)-eicosenoic acid [cytosol]. MAR00288, encoded by SLC27A6 or FABP3 or SLC27A1 or CD36 or SLC27A3 or FABP2 or FABP1 or FABP7 or FABP5 or SLC27A4 or FABP6 or FABP4 or FABP12 or FABP9.
- (13Z)-eicosenoic acid [cytosol] + ATP [cytosol] + H2O [cytosol] => (13Z)-eicosenoic acid [extracellular] + ADP [cytosol] + H+ [cytosol] + Pi [cytosol]. MAR00291, encoded by ABCA1. Closed in the default model.
- (13Z)-octadecenoic acid [extracellular] => (13Z)-octadecenoic acid [cytosol]. MAR00254, encoded by SLC27A6 or FABP3 or SLC27A1 or CD36 or SLC27A3 or FABP2 or FABP1 or FABP7 or FABP5 or SLC27A4 or FABP6 or FABP4 or FABP12 or FABP9. Closed in the default model.
- (13Z)-octadecenoic acid [cytosol] + ATP [cytosol] + H2O [cytosol] => (13Z)-octadecenoic acid [extracellular] + ADP [cytosol] + H+ [cytosol] + Pi [cytosol]. MAR00257, encoded by ABCA1. Closed in the default model.
- (13Z,16Z)-docosadienoic acid [extracellular] => (13Z,16Z)-docosadienoic acid [cytosol]. MAR00432, encoded by SLC27A6 or FABP3 or SLC27A1 or CD36 or SLC27A3 or FABP2 or FABP1 or FABP7 or FABP5 or SLC27A4 or FABP6 or FABP4 or FABP12 or FABP9.
- (13Z,16Z)-docosadienoic acid [cytosol] + ATP [cytosol] + H2O [cytosol] => (13Z,16Z)-docosadienoic acid [extracellular] + ADP [cytosol] + H+ [cytosol] + Pi [cytosol]. MAR00435, encoded by ABCA1. Closed in the default model.
- (4Z,7Z,10Z,13Z,16Z)-DPA [extracellular] => (4Z,7Z,10Z,13Z,16Z)-DPA [cytosol]. MAR00424, encoded by SLC27A6 or FABP3 or SLC27A1 or CD36 or SLC27A3 or FABP2 or FABP1 or FABP7 or FABP5 or SLC27A4 or FABP6 or FABP4 or FABP12 or FABP9. Closed in the default model.
- (4Z,7Z,10Z,13Z,16Z)-DPA [cytosol] + ATP [cytosol] + H2O [cytosol] => (4Z,7Z,10Z,13Z,16Z)-DPA [extracellular] + ADP [cytosol] + H+ [cytosol] + Pi [cytosol]. MAR00427, encoded by ABCA1. Closed in the default model.
- (6Z,9Z)-octadecadienoic acid [extracellular] => (6Z,9Z)-octadecadienoic acid [cytosol]. MAR00274, encoded by SLC27A6 or FABP3 or SLC27A1 or CD36 or SLC27A3 or FABP2 or FABP1 or FABP7 or FABP5 or SLC27A4 or FABP6 or FABP4 or FABP12 or FABP9. Closed in the default model.
- (6Z,9Z)-octadecadienoic acid [cytosol] + ATP [cytosol] + H2O [cytosol] => (6Z,9Z)-octadecadienoic acid [extracellular] + ADP [cytosol] + H+ [cytosol] + Pi [cytosol]. MAR00277, encoded by ABCA1. Closed in the default model.
- (6Z,9Z,12Z,15Z,18Z)-TPA [extracellular] => (6Z,9Z,12Z,15Z,18Z)-TPA [cytosol]. MAR00420, encoded by SLC27A6 or FABP3 or SLC27A1 or CD36 or SLC27A3 or FABP2 or FABP1 or FABP7 or FABP5 or SLC27A4 or FABP6 or FABP4 or FABP12 or FABP9.
- (6Z,9Z,12Z,15Z,18Z)-TPA [cytosol] + ATP [cytosol] + H2O [cytosol] => (6Z,9Z,12Z,15Z,18Z)-TPA [extracellular] + ADP [cytosol] + H+ [cytosol] + Pi [cytosol]. MAR00423, encoded by ABCA1. Closed in the default model.
- (6Z,9Z,12Z,15Z,18Z,21Z)-THA [extracellular] => (6Z,9Z,12Z,15Z,18Z,21Z)-THA [cytosol]. MAR00372, encoded by SLC27A6 or FABP3 or SLC27A1 or CD36 or SLC27A3 or FABP2 or FABP1 or FABP7 or FABP5 or SLC27A4 or FABP6 or FABP4 or FABP12 or FABP9.
- (6Z,9Z,12Z,15Z,18Z,21Z)-THA [cytosol] + ATP [cytosol] + H2O [cytosol] => (6Z,9Z,12Z,15Z,18Z,21Z)-THA [extracellular] + ADP [cytosol] + H+ [cytosol] + Pi [cytosol]. MAR00375, encoded by ABCA1. Closed in the default model.
- (7Z)-octadecenoic acid [extracellular] => (7Z)-octadecenoic acid [cytosol]. MAR00270, encoded by SLC27A6 or FABP3 or SLC27A1 or CD36 or SLC27A3 or FABP2 or FABP1 or FABP7 or FABP5 or SLC27A4 or FABP6 or FABP4 or FABP12 or FABP9. Closed in the default model.
- (7Z)-octadecenoic acid [cytosol] + ATP [cytosol] + H2O [cytosol] => (7Z)-octadecenoic acid [extracellular] + ADP [cytosol] + H+ [cytosol] + Pi [cytosol]. MAR00273, encoded by ABCA1. Closed in the default model.
- (7Z)-tetradecenoic acid [extracellular] => (7Z)-tetradecenoic acid [cytosol]. MAR00203, encoded by SLC27A6 or FABP3 or SLC27A1 or CD36 or SLC27A3 or FABP2 or FABP1 or FABP7 or FABP5 or SLC27A4 or FABP6 or FABP4 or FABP12 or FABP9. Closed in the default model.
- (7Z)-tetradecenoic acid [cytosol] + ATP [cytosol] + H2O [cytosol] => (7Z)-tetradecenoic acid [extracellular] + ADP [cytosol] + H+ [cytosol] + Pi [cytosol]. MAR00207, encoded by ABCA1.
- (9E)-tetradecenoic acid [extracellular] => (9E)-tetradecenoic acid [cytosol]. MAR00199, encoded by SLC27A6 or FABP3 or SLC27A1 or CD36 or SLC27A3 or FABP2 or FABP1 or FABP7 or FABP5 or SLC27A4 or FABP6 or FABP4 or FABP12 or FABP9. Closed in the default model.
- (9E)-tetradecenoic acid [cytosol] + ATP [cytosol] + H2O [cytosol] => (9E)-tetradecenoic acid [extracellular] + ADP [cytosol] + H+ [cytosol] + Pi [cytosol]. MAR00202, encoded by ABCA1. Closed in the default model.
- (9Z,12Z,15Z,18Z)-TTA [extracellular] => (9Z,12Z,15Z,18Z)-TTA [cytosol]. MAR00416, encoded by SLC27A6 or FABP3 or SLC27A1 or CD36 or SLC27A3 or FABP2 or FABP1 or FABP7 or FABP5 or SLC27A4 or FABP6 or FABP4 or FABP12 or FABP9.
- (9Z,12Z,15Z,18Z)-TTA [cytosol] + ATP [cytosol] + H2O [cytosol] => (9Z,12Z,15Z,18Z)-TTA [extracellular] + ADP [cytosol] + H+ [cytosol] + Pi [cytosol]. MAR00419, encoded by ABCA1. Closed in the default model.
- (9Z,12Z,15Z,18Z,21Z)-TPA [extracellular] => (9Z,12Z,15Z,18Z,21Z)-TPA [cytosol]. MAR00368, encoded by SLC27A6 or FABP3 or SLC27A1 or CD36 or SLC27A3 or FABP2 or FABP1 or FABP7 or FABP5 or SLC27A4 or FABP6 or FABP4 or FABP12 or FABP9.
- (9Z,12Z,15Z,18Z,21Z)-TPA [cytosol] + ATP [cytosol] + H2O [cytosol] => (9Z,12Z,15Z,18Z,21Z)-TPA [extracellular] + ADP [cytosol] + H+ [cytosol] + Pi [cytosol]. MAR00371, encoded by ABCA1. Closed in the default model.
- 10,13,16,19-docosatetraenoic acid [extracellular] => 10,13,16,19-docosatetraenoic acid [cytosol]. MAR00388, encoded by SLC27A6 or FABP3 or SLC27A1 or CD36 or SLC27A3 or FABP2 or FABP1 or FABP7 or FABP5 or SLC27A4 or FABP6 or FABP4 or FABP12 or FABP9.
- 10,13,16,19-docosatetraenoic acid [cytosol] + ATP [cytosol] + H2O [cytosol] => 10,13,16,19-docosatetraenoic acid [extracellular] + ADP [cytosol] + H+ [cytosol] + Pi [cytosol]. MAR00391, encoded by ABCA1. Closed in the default model.
- 10,13,16-docosatriynoic acid [extracellular] => 10,13,16-docosatriynoic acid [cytosol]. MAR00436, encoded by SLC27A6 or FABP3 or SLC27A1 or CD36 or SLC27A3 or FABP2 or FABP1 or FABP7 or FABP5 or SLC27A4 or FABP6 or FABP4 or FABP12 or FABP9. Closed in the default model.
- 10,13,16-docosatriynoic acid [cytosol] + ATP [cytosol] + H2O [cytosol] => 10,13,16-docosatriynoic acid [extracellular] + ADP [cytosol] + H+ [cytosol] + Pi [cytosol]. MAR00439, encoded by ABCA1.
- 12,15,18,21-tetracosatetraenoic acid [extracellular] => 12,15,18,21-tetracosatetraenoic acid [cytosol]. MAR00392, encoded by SLC27A6 or FABP3 or SLC27A1 or CD36 or SLC27A3 or FABP2 or FABP1 or FABP7 or FABP5 or SLC27A4 or FABP6 or FABP4 or FABP12 or FABP9. Closed in the default model.
- 12,15,18,21-tetracosatetraenoic acid [cytosol] + ATP [cytosol] + H2O [cytosol] => 12,15,18,21-tetracosatetraenoic acid [extracellular] + ADP [cytosol] + H+ [cytosol] + Pi [cytosol]. MAR00395, encoded by ABCA1.
- 13,16,19-docosatrienoic acid [extracellular] => 13,16,19-docosatrienoic acid [cytosol]. MAR00384, encoded by SLC27A6 or FABP3 or SLC27A1 or CD36 or SLC27A3 or FABP2 or FABP1 or FABP7 or FABP5 or SLC27A4 or FABP6 or FABP4 or FABP12 or FABP9.
- 13,16,19-docosatrienoic acid [cytosol] + ATP [cytosol] + H2O [cytosol] => 13,16,19-docosatrienoic acid [extracellular] + ADP [cytosol] + H+ [cytosol] + Pi [cytosol]. MAR00387, encoded by ABCA1. Closed in the default model.
- 7-palmitoleic acid [extracellular] => 7-palmitoleic acid [cytosol]. MAR00232, encoded by SLC27A6 or FABP3 or SLC27A1 or CD36 or SLC27A3 or FABP2 or FABP1 or FABP7 or FABP5 or SLC27A4 or FABP6 or FABP4 or FABP12 or FABP9. Closed in the default model.
- 7-palmitoleic acid [cytosol] + ATP [cytosol] + H2O [cytosol] => 7-palmitoleic acid [extracellular] + ADP [cytosol] + H+ [cytosol] + Pi [cytosol]. MAR00235, encoded by ABCA1. Closed in the default model.
- 8,11-eicosadienoic acid [extracellular] => 8,11-eicosadienoic acid [cytosol]. MAR00300, encoded by SLC27A6 or FABP3 or SLC27A1 or CD36 or SLC27A3 or FABP2 or FABP1 or FABP7 or FABP5 or SLC27A4 or FABP6 or FABP4 or FABP12 or FABP9.
- 8,11-eicosadienoic acid [cytosol] + ATP [cytosol] + H2O [cytosol] => 8,11-eicosadienoic acid [extracellular] + ADP [cytosol] + H+ [cytosol] + Pi [cytosol]. MAR00303, encoded by ABCA1. Closed in the default model.
- 9-eicosenoic acid [extracellular] => 9-eicosenoic acid [cytosol]. MAR00296, encoded by SLC27A6 or FABP3 or SLC27A1 or CD36 or SLC27A3 or FABP2 or FABP1 or FABP7 or FABP5 or SLC27A4 or FABP6 or FABP4 or FABP12 or FABP9.
- 9-eicosenoic acid [cytosol] + ATP [cytosol] + H2O [cytosol] => 9-eicosenoic acid [extracellular] + ADP [cytosol] + H+ [cytosol] + Pi [cytosol]. MAR00299, encoded by ABCA1. Closed in the default model.
- 9-heptadecylenic acid [extracellular] => 9-heptadecylenic acid [cytosol]. MAR00244, encoded by SLC27A6 or FABP3 or SLC27A1 or CD36 or SLC27A3 or FABP2 or FABP1 or FABP7 or FABP5 or SLC27A4 or FABP6 or FABP4 or FABP12 or FABP9. Closed in the default model.
- 9-heptadecylenic acid [cytosol] + ATP [cytosol] + H2O [cytosol] => 9-heptadecylenic acid [extracellular] + ADP [cytosol] + H+ [cytosol] + Pi [cytosol]. MAR00247, encoded by ABCA1.
- adrenic acid [extracellular] => adrenic acid [cytosol]. MAR00412, encoded by SLC27A6 or FABP3 or SLC27A1 or CD36 or SLC27A3 or FABP2 or FABP1 or FABP7 or FABP5 or SLC27A4 or FABP6 or FABP4 or FABP12 or FABP9.
- adrenic acid [cytosol] + ATP [cytosol] + H2O [cytosol] => ADP [cytosol] + adrenic acid [extracellular] + H+ [cytosol] + Pi [cytosol]. MAR00415, encoded by ABCA1. Closed in the default model.
- adrenic acid [extracellular] + Na+ [extracellular] => adrenic acid [cytosol] + Na+ [cytosol]. MAR08944 (EC 6.2.1.-), encoded by SLC27A6 or SLC27A1 or SLC27A3 or SLC27A4. Closed in the default model.
- behenic acid [extracellular] => behenic acid [cytosol]. MAR00312, encoded by SLC27A6 or FABP3 or SLC27A1 or CD36 or SLC27A3 or FABP2 or FABP1 or FABP7 or FABP5 or SLC27A4 or FABP6 or FABP4 or FABP12 or FABP9.
- ATP [cytosol] + behenic acid [cytosol] + H2O [cytosol] => ADP [cytosol] + behenic acid [extracellular] + H+ [cytosol] + Pi [cytosol]. MAR00317, encoded by ABCA1. Closed in the default model.
- cerotic acid [extracellular] => cerotic acid [cytosol]. MAR00340, encoded by SLC27A6 or FABP3 or SLC27A1 or CD36 or SLC27A3 or FABP2 or FABP1 or FABP7 or FABP5 or SLC27A4 or FABP6 or FABP4 or FABP12 or FABP9.
- ATP [cytosol] + cerotic acid [cytosol] + H2O [cytosol] => ADP [cytosol] + cerotic acid [extracellular] + H+ [cytosol] + Pi [cytosol]. MAR00343, encoded by ABCA1. Closed in the default model.
- cis-cetoleic acid [extracellular] => cis-cetoleic acid [cytosol]. MAR00322, encoded by SLC27A6 or FABP3 or SLC27A1 or CD36 or SLC27A3 or FABP2 or FABP1 or FABP7 or FABP5 or SLC27A4 or FABP6 or FABP4 or FABP12 or FABP9.
- ATP [cytosol] + cis-cetoleic acid [cytosol] + H2O [cytosol] => ADP [cytosol] + cis-cetoleic acid [extracellular] + H+ [cytosol] + Pi [cytosol]. MAR00325, encoded by ABCA1. Closed in the default model.
- cis-erucic acid [extracellular] => cis-erucic acid [cytosol]. MAR00318, encoded by SLC27A6 or FABP3 or SLC27A1 or CD36 or SLC27A3 or FABP2 or FABP1 or FABP7 or FABP5 or SLC27A4 or FABP6 or FABP4 or FABP12 or FABP9.
- ATP [cytosol] + cis-erucic acid [cytosol] + H2O [cytosol] => ADP [cytosol] + cis-erucic acid [extracellular] + H+ [cytosol] + Pi [cytosol]. MAR00321, encoded by ABCA1. Closed in the default model.
- cis-gondoic acid [extracellular] => cis-gondoic acid [cytosol]. MAR00292, encoded by SLC27A6 or FABP3 or SLC27A1 or CD36 or SLC27A3 or FABP2 or FABP1 or FABP7 or FABP5 or SLC27A4 or FABP6 or FABP4 or FABP12 or FABP9.
- ATP [cytosol] + cis-gondoic acid [cytosol] + H2O [cytosol] => ADP [cytosol] + cis-gondoic acid [extracellular] + H+ [cytosol] + Pi [cytosol]. MAR00295, encoded by ABCA1. Closed in the default model.
- ATP [cytosol] + cis-gondoic acid [extracellular] + H2O [cytosol] => ADP [cytosol] + cis-gondoic acid [cytosol] + H+ [cytosol] + Pi [cytosol]. Transport of 11-Cis-Eicosenoate, Active, encoded by SLC27A5 or SLC27A6 or SLC27A1 or SLC27A2 or SLC27A3 or SLC27A4. PMID 16868315, 17901542, 16357361, 17495600. Closed in the default model.
- cis-vaccenic acid [extracellular] => cis-vaccenic acid [cytosol]. MAR00258, encoded by SLC27A6 or FABP3 or SLC27A1 or CD36 or SLC27A3 or FABP2 or FABP1 or FABP7 or FABP5 or SLC27A4 or FABP6 or FABP4 or FABP12 or FABP9. Closed in the default model.
- ATP [cytosol] + cis-vaccenic acid [cytosol] + H2O [cytosol] => ADP [cytosol] + cis-vaccenic acid [extracellular] + H+ [cytosol] + Pi [cytosol]. MAR00261, encoded by ABCA1.
- DHA [extracellular] => DHA [cytosol]. MAR00376, encoded by SLC27A6 or FABP3 or SLC27A1 or CD36 or SLC27A3 or FABP2 or FABP1 or FABP7 or FABP5 or SLC27A4 or FABP6 or FABP4 or FABP12 or FABP9.
- ATP [cytosol] + DHA [cytosol] + H2O [cytosol] => ADP [cytosol] + DHA [extracellular] + H+ [cytosol] + Pi [cytosol]. MAR00379, encoded by ABCA1. Closed in the default model.
- DHA [extracellular] + Na+ [extracellular] => DHA [cytosol] + Na+ [cytosol]. MAR08945 (EC 6.2.1.-), encoded by SLC27A6 or SLC27A1 or SLC27A3 or SLC27A4. Closed in the default model.
- DPA [extracellular] => DPA [cytosol]. MAR00364, encoded by SLC27A6 or FABP3 or SLC27A1 or CD36 or SLC27A3 or FABP2 or FABP1 or FABP7 or FABP5 or SLC27A4 or FABP6 or FABP4 or FABP12 or FABP9.
- ATP [cytosol] + DPA [cytosol] + H2O [cytosol] => ADP [cytosol] + DPA [extracellular] + H+ [cytosol] + Pi [cytosol]. MAR00367, encoded by ABCA1. Closed in the default model.
- eicosanoate [extracellular] => eicosanoate [cytosol]. MAR00282, encoded by SLC27A6 or FABP3 or SLC27A1 or CD36 or SLC27A3 or FABP2 or FABP1 or FABP7 or FABP5 or SLC27A4 or FABP6 or FABP4 or FABP12 or FABP9. Closed in the default model.
- ATP [cytosol] + eicosanoate [cytosol] + H2O [cytosol] => ADP [cytosol] + eicosanoate [extracellular] + H+ [cytosol] + Pi [cytosol]. MAR00287, encoded by ABCA1.